One subsystem of SGB_021 (petemeng/metagenomics-best-practices), a genome-scale metabolic model of an organism or community that the file does not name: 6 reactions and 1 gene.

reaction | equation | compartment | EC | gene rule | PMID
alanine racemase | L-Alanine <-> D-Alanine | cytosol | 5.1.1.10, 5.1.1.1 | SGB_021__k141_13579_9 | -
glutamine racemase | L-Glutamine <-> D-Glutamine | cytosol | 5.1.1.10, 5.1.1.1 | SGB_021__k141_13579_9 | -
serine racemase | L-Serine <-> D-Serine | cytosol | 5.1.1.10, 5.1.1.1 | SGB_021__k141_13579_9 | -
ornithine racemase | Ornithine <-> D-Ornithine | cytosol | 5.1.1.10, 5.1.1.1 | SGB_021__k141_13579_9 | -
2-Amino-3-mercaptopropionic acid racemase | L-Cysteine <-> D-Cysteine | cytosol | 5.1.1.10, 5.1.1.1 | SGB_021__k141_13579_9 | -
amino-acid racemase | L-Amino acid <-> D-Amino acid | cytosol | 5.1.1.10, 5.1.1.1 | SGB_021__k141_13579_9 | -

Subsystem: ansatrienin biosynthesis